One subsystem of blankName (saracardoso/Metabolic_Models), a genome-scale metabolic model of Homo sapiens: 47 reactions and 53 genes.

- H+ + oxalosuccinate → AKG + CO2 in the cytosol. MAR04111 (EC 1.1.1.42), encoded by IDH1 or IDH2. PMID 16489927, 9866202. Closed in the default model.
- H+ + oxalosuccinate → AKG + CO2 in the mitochondria. MAR04112 (EC 1.1.1.42), encoded by IDH1 or IDH2. PMID 16489927, 9866202. Closed in the default model.
- AKG + H+ + thiamin-PP → 3-carboxy-1-hydroxypropyl-ThPP + CO2 in the mitochondria. MAR04209 (EC 1.2.4.2), encoded by OGDH or DHTKD1 or OGDHL. PMID 10676873, 3207422.
- 3-carboxy-1-hydroxypropyl-ThPP + lipoamide → S-succinyldihydrolipoamide + thiamin-PP in the mitochondria. MAR06413 (EC 1.2.4.2), encoded by OGDH or DHTKD1 or OGDHL. PMID 10676873.
- CoA + S-succinyldihydrolipoamide ⇌ dihydrolipoamide + succinyl-CoA in the mitochondria. MAR06414 (EC 2.3.1.61), encoded by DLST. PMID 8076640, 9620315.
- acetoacetate + succinyl-CoA → acetoacetyl-CoA + succinate in the mitochondria. MAR03787 (EC 2.8.3.5), encoded by OXCT1 or OXCT2. PMID 8751852. Closed in the default model.
- CoA + GTP + succinate ⇌ GDP + Pi + succinyl-CoA in the mitochondria. MAR04147 (EC 6.2.1.4), encoded by (SUCLG1 and SUCLG2) or (SUCLA2 and SUCLG1). PMID 2943604, 3422742, 3956747, 9765291.
- ADP + Pi + succinyl-CoA ⇌ ATP + CoA + succinate in the mitochondria. MAR04152 (EC 6.2.1.5), encoded by (SUCLG1 and SUCLG2) or (SUCLA2 and SUCLG1). PMID 2943604, 3956747, 9765291.
- fumarate + ubiquinol ⇌ succinate + ubiquinone in the mitochondria. MAR04652 (EC 1.3.5.1), encoded by SDHA and SDHB and SDHC and SDHD. PMID 2843227.
- FADH2 + fumarate ⇌ FAD + succinate in the mitochondria. MAR08743 (EC 1.3.5.1), encoded by SDHA and SDHB and SDHC and SDHD.
- AKG + CoA + NAD+ → CO2 + NADH + succinyl-CoA in the mitochondria. MAR05297 (EC 1.2.4.2), encoded by DLD and OGDH and DLST. PMID 18004749, 18206986, 3207422.
- AKG + H+ + lipoamide → CO2 + S-succinyldihydrolipoamide in the mitochondria. MAR06411 (EC 1.2.4.2), encoded by OGDH or DHTKD1 or OGDHL. PMID 10676873.
- H+ + oxalosuccinate → AKG + CO2 in the peroxisome. MAR04113 (EC 1.1.1.42), encoded by IDH1 or IDH2. PMID 16489927, 9866202. Closed in the default model.
- ATP + citrate + CoA → acetyl-CoA + ADP + OAA + Pi in the cytosol. MAR04149 (EC 2.3.3.8), encoded by ACLY. PMID 1371749, 7417478.
- H+ + NADH + OAA → malate + NAD+ in the cytosol. MAR04139 (EC 1.1.1.37), encoded by MDH1 or MDH1B. PMID 6625603, 7305925. Closed in the default model.
- fumarate + H2O ⇌ malate in the cytosol. MAR04408 (EC 4.2.1.2), encoded by FH. PMID 7287666.
- fumarate + H2O ⇌ malate in the mitochondria. MAR04410 (EC 4.2.1.2), encoded by FH. PMID 7287666.
- H+ + NADH + OAA ⇌ malate + NAD+ in the mitochondria. MAR04141 (EC 1.1.1.37), encoded by MDH2. PMID 6625603, 7305925.
- citrate ⇌ isocitrate in the cytosol. MAR04454 (EC 4.2.1.3), encoded by ACO1 or IREB2. PMID 15263083, 16511074.
- isocitrate + NADP+ → AKG + CO2 + NADPH in the cytosol. MAR00710 (EC 1.1.1.42), encoded by IDH1 or IDH2. PMID 10521434, 15173171. Closed in the default model.
- cis-aconitate + H2O ⇌ citrate in the mitochondria. MAR04458 (EC 4.2.1.3), encoded by ACO2 or ACO1. PMID 15263083, 16511074.
- citrate + CoA + H+ ⇌ acetyl-CoA + H2O + OAA in the mitochondria. MAR04145 (EC 2.3.3.1, 2.3.3.3), encoded by CS. PMID 12549038.
- citrate ⇌ isocitrate in the mitochondria. MAR04456 (EC 4.2.1.3), encoded by ACO2 or ACO1. PMID 15263083, 16511074.
- isocitrate + NAD+ → AKG + CO2 + NADH in the mitochondria. MAR03957 (EC 1.1.1.41), encoded by IDH3G or IDH3B or IDH3A.
- isocitrate + NADP+ → AKG + CO2 + NADPH in the mitochondria. MAR03958 (EC 1.1.1.42), encoded by IDH1 or IDH2. Closed in the default model.
- cis-aconitate + H2O ⇌ isocitrate in the mitochondria. MAR04589 (EC 4.2.1.3), encoded by ACO2 or ACO1. PMID 15263083, 16511074.
- citrate → acetate + OAA in the mitochondria. MAR05294 (EC 4.1.-.-), encoded by CLYBL. PMID 11741334. Closed in the default model.
- H+ + hydroxypyruvate + NADPH → glycerate + NADP+ in the cytosol. MAR04465 (EC 1.1.1.79, 1.1.1.81), encoded by GRHPR. PMID 2689175, 4835376, 8120891, 9463747.
- ATP + glycerate → 2-phospho-D-glycerate + ADP + H+ in the cytosol. MAR08781, no gene assigned. Closed in the default model.
- H+ + NADPH + oxalosuccinate → isocitrate + NADP+ in the cytosol. MAR04585 (EC 1.1.1.42), encoded by IDH1 or IDH2. PMID 10521434, 16489927, 9866202. Closed in the default model.
- H+ + NADPH + oxalosuccinate → isocitrate + NADP+ in the mitochondria. MAR04586 (EC 1.1.1.42), encoded by IDH1 or IDH2. PMID 10521434, 16489927, 9866202. Closed in the default model.
- H+ + NADPH + oxalosuccinate → isocitrate + NADP+ in the peroxisome. MAR04587 (EC 1.1.1.42), encoded by IDH1 or IDH2. PMID 10521434, 16489927, 9866202. Closed in the default model.
- H+ + NADH + oxalosuccinate → isocitrate + NAD+ in the mitochondria. MAR04588 (EC 1.1.1.42), encoded by IDH1 or IDH2. PMID 10521434, 16489927, 18484410, 9866202. Closed in the default model.
- glycolate + O2 → glyoxalate + H2O2 in the peroxisome. MAR07706 (EC 1.1.3.15), encoded by HAO1 or HAO2. Closed in the default model.
- glyoxalate + H2O + O2 → H+ + H2O2 + oxalate in the peroxisome. MAR07704 (EC 1.1.3.15), encoded by HAO1 or HAO2. Closed in the default model.
- ATP + D-xylulose → ADP + D-xylulose-1-phosphate + H+ in the cytosol. MAR08772 (EC 2.7.1.3), encoded by KHK.
- D-xylulose-1-phosphate ⇌ DHAP + glycolaldehyde in the cytosol. MAR08773 (EC 4.1.2.13), encoded by ALDOC or ALDOB or ALDOA or LOC112694756.
- glycolaldehyde + H2O + NAD+ → glycolate + 2 H+ + NADH in the cytosol. MAR08775 (EC 1.2.1.4, 1.2.1.5), encoded by ALDH3B1 or ALDH3A2 or ALDH3A1 or ALDH3B2 or ALDH9A1 or ALDH7A1 or ALDH1A3.
- H+ + hydroxypyruvate → CO2 + glycolaldehyde in the cytosol. MAR08774, no gene assigned. Closed in the default model.
- H+ + hydroxypyruvate → CO2 + glycolaldehyde in the mitochondria. MAR08777, no gene assigned. Closed in the default model.
- glycolaldehyde + H2O + NAD+ → glycolate + 2 H+ + NADH in the mitochondria. MAR08778 (EC 1.2.1.3), encoded by ALDH3A2 or ALDH2 or ALDH1B1 or ALDH9A1 or ALDH7A1. Closed in the default model.
- glyoxalate + H+ + NADPH → glycolate + NADP+ in the mitochondria. MAR08779, encoded by GRHPR.
- glyoxalate + H2O + NAD+ → 2 H+ + NADH + oxalate in the cytosol. MAR08780 (EC 1.1.1.27), encoded by LDHB or UEVLD or LDHC or LDHAL6A or LDHD or LDHAL6B.
- H+ + hydroxypyruvate + NADH → glycerate + NAD+ in the cytosol. MAR08782 (EC 1.1.1.79, 1.1.1.81), encoded by GRHPR.
- 3 H+ + 2 hydroxypyruvate + NADH → NAD+ + 2 (S)-Glycerate in the cytosol. Hydroxypyruvate Reductase (NADH) (EC 1.1.1.27), encoded by (LDHB and LDHA) or LDHB or LDHA or LDHC or LDHAL6A or LDHD or LDHAL6B. PMID 14635115, 5635456.
- NAD+ + malate → H+ + NADH + OAA in the peroxisome. Malate Dehydrogenase, Peroxisomal, no gene assigned. PMID 17173541. Closed in the default model.
- citrate → acetate + OAA in the cytosol. Citrate Lyase (EC 4.1.3.6), encoded by CLYBL. PMID 11741334. Closed in the default model.

Genes: IDH1, IDH2, OXCT1, OXCT2, IDH3G, IDH3B, IDH3A, MDH1, MDH1B, MDH2, CS, SUCLG1, SUCLG2, SUCLA2, ACLY, OGDH, DHTKD1, OGDHL, FH, ACO1, IREB2, ACO2, GRHPR, SDHA, SDHB, SDHC, SDHD, CLYBL, DLD, DLST, HAO1, HAO2, KHK, ALDOC, ALDOB, ALDOA, LOC112694756, ALDH3B1, ALDH3A2, ALDH3A1, ALDH3B2, ALDH9A1, ALDH7A1, ALDH1A3, ALDH2, ALDH1B1, LDHB, UEVLD, LDHC, LDHAL6A, LDHD, LDHAL6B, LDHA

Subsystem: Tricarboxylic acid cycle and glyoxylate/dicarboxylate metabolism